# RNA polymerase - Mycoplasma sp. SG1
KEGG pathway myp03020
Organism: Mycoplasma sp. SG1 (Prokaryotes > Bacteria > Mycoplasmatota > Mycoplasma)
Genes are placed on KEGG's reference pathway by orthology. The organism may not use every step.
Only part of this genome's gene assignments is listed here.
Class: Genetic Information Processing > Transcription

[Genes]
* rpoC (JRW51_00870): DNA-directed RNA polymerase subunit beta' [K03046; EC 2.7.7.6]
